AGORA2 Enterococcus faecalis TR161: Heme synthesis
Organism: Enterococcus faecalis TR161
7 reactions and 2 genes.

reaction | equation | compartment | EC | gene rule | PMID
Ferrochelatase, Cytosol | Fe2+ + Protoporphyrin -> 2 H+ + Protoheme | cytosol | - | WQ5_RS12035 | -
glutamate-1-semialdehyde aminotransferase | L-Glutamate 1-semialdehyde <-> 5-Amino-4-oxopentanoate | cytosol | 5.4.3.8 | - | -
Porphobilinogen Synthase | 2 5-Amino-4-oxopentanoate -> 2 H2O + H+ + Porphobilinogen | cytosol | 4.2.1.24 | - | -
Hydroxymethylbilane Synthase | H2O + 4 Porphobilinogen -> Hydroxymethylbilane + 4 Ammonium | cytosol | 2.5.1.61, 4.3.1.8 | - | -
Uroporphyrinogen-Iii Synthase | Hydroxymethylbilane -> H2O + Uroporphyrinogen III | cytosol | 4.2.1.75 | - | -
Uroporphyrinogen Decarboxylase (Uroporphyrinogen Iii) | 4 H+ + Uroporphyrinogen III -> 4 CO2 + Coproporphyrinogen III | cytosol | 4.1.1.37 | - | -
Coproporphyrinogen Oxidase (O2 Required) | Coproporphyrinogen III + 2 H+ + O2 -> 2 CO2 + 2 H2O + Protoporphyrinogen IX | cytosol | 1.3.3.3 | WQ5_RS08760 | -